One subsystem of AGORA2 Mycobacterium tuberculosis H37Rv, a genome-scale metabolic model of Mycobacterium tuberculosis H37Rv, version 2.01: 14 reactions and 21 genes.
Reactions are grouped by the subsystem they have in other AGORA2 strains.

1. aldehyde dehydrogenase (aminoacetaldehyde, nad[c]), EC 1.2.1.3
   Aminoacetaldehyde + H2O + NAD+ <-> Glycine + 2 H+ + NADH  (cytoplasm)
   Genes: Mycobacterium_tuberculosis_H37Rv.RAST.CDS.1897 or Mycobacterium_tuberculosis_H37Rv.RAST.CDS.165 or Mycobacterium_tuberculosis_H37Rv.RAST.CDS.838 or Mycobacterium_tuberculosis_H37Rv.RAST.CDS.497 or Mycobacterium_tuberculosis_H37Rv.RAST.CDS.249
   MetaNetX MNXR27865

2. Acetyl-CoA:carbon-dioxide ligase (ADP-forming), EC 6.4.1.2
   Acetyl-CoA + Carboxybiotin-carboxyl-carrier protein -> Holocarboxylase (biotin covalent bound to Lys residue of apoC) + Malonyl-CoA  (cytoplasm)
   Genes: Mycobacterium_tuberculosis_H37Rv.RAST.CDS.987 and Mycobacterium_tuberculosis_H37Rv.RAST.CDS.987
   MetaNetX MNXR48676

3. 2-Oxogluterate synthase, EC 1.2.4.2, 1.8.1.4, 2.3.1.61
   CO2 + NADH + Succinyl-CoA -> 2-Oxoglutarate + CoA + NAD+  (cytoplasm)
   Genes: Mycobacterium_tuberculosis_H37Rv.RAST.CDS.1377 or Mycobacterium_tuberculosis_H37Rv.RAST.CDS.1377
   MetaNetX MNXR595

4. alcohol dehydrogenase (glycerol), EC 1.1.1.1
   D-Glyceraldehyde + H+ + NADH <-> Glycerol + NAD+  (cytoplasm)
   Genes: Mycobacterium_tuberculosis_H37Rv.RAST.CDS.1681 or Mycobacterium_tuberculosis_H37Rv.RAST.CDS.3342 or Mycobacterium_tuberculosis_H37Rv.RAST.CDS.2040 or Mycobacterium_tuberculosis_H37Rv.RAST.CDS.831 or Mycobacterium_tuberculosis_H37Rv.RAST.CDS.184 or Mycobacterium_tuberculosis_H37Rv.RAST.CDS.3386
   MetaNetX MNXR68334

5. Lactaldehyde Dehydrogenase, EC 1.2.1.22
   H2O + (S)-lactaldehyde + NAD+ -> 2 H+ + L-lactate + NADH  (cytoplasm)
   Genes: Mycobacterium_tuberculosis_H37Rv.RAST.CDS.3625
   Rhea 14280; KEGG R01446; MetaNetX MNXR101018

6. L-Lactate dehydrogenase, irreversible
   2 Ferricytochrome c + L-lactate -> 2 Ferrocytochrome C + 2 H+ + Pyruvate  (cytoplasm)
   Genes: Mycobacterium_tuberculosis_H37Rv.RAST.CDS.2051

7. pyruvate decarboxylase, EC 4.1.1.1
   H+ + Pyruvate -> Acetaldehyde + CO2  (cytoplasm)
   Genes: Mycobacterium_tuberculosis_H37Rv.RAST.CDS.932
   MetaNetX MNXR4550

8. L-Lactate dehydrogenase (ubiquinone), EC 1.1.2.3
   L-lactate + Ubiquinone-8 -> Pyruvate + Ubiquinol-8  (cytoplasm)
   Genes: Mycobacterium_tuberculosis_H37Rv.RAST.CDS.2051
   MetaNetX MNXR55668

9. L-Lactate dehydrogenase (menaquinone), EC 1.1.2.3
   L-lactate + Menaquinone 8 -> Menaquinol 8 + Pyruvate  (cytoplasm)
   Genes: Mycobacterium_tuberculosis_H37Rv.RAST.CDS.2051
   MetaNetX MNXR69304

10. phosphotransacetylase, EC 2.3.1.8
   Acetyl-CoA + phosphate <-> Acetyl phosphate + CoA  (cytoplasm)
   Genes: Mycobacterium_tuberculosis_H37Rv.RAST.CDS.443
   MetaNetX MNXR4502

11. acetate kinase, EC 2.7.2.1
   Acetate + ATP <-> Acetyl phosphate + ADP  (cytoplasm)
   Genes: Mycobacterium_tuberculosis_H37Rv.RAST.CDS.444
   MetaNetX MNXR390

12. acylphosphatase (2), EC 3.6.1.7
   Acetyl phosphate + H2O -> Acetate + H+ + phosphate  (cytoplasm)
   Genes: Mycobacterium_tuberculosis_H37Rv.RAST.CDS.3208
   MetaNetX MNXR461

13. Hydroxyacylglutathione Hydrolase, EC 3.1.2.6
   H2O + (R)-S-lactoylglutathionate(1-) -> Reduced glutathione + H+ + D-lactate  (cytoplasm)
   Genes: Mycobacterium_tuberculosis_H37Rv.RAST.CDS.2840
   Rhea 25248; KEGG R01736; MetaNetX MNXR100353

14. Lactoylglutathione Lyase, EC 4.4.1.5
   Reduced glutathione + methylglyoxal -> (R)-S-lactoylglutathionate(1-)  (cytoplasm)
   Genes: Mycobacterium_tuberculosis_H37Rv.RAST.CDS.2903
   Rhea 19072; KEGG R02530; MetaNetX MNXR100355

Subsystem: Pyruvate metabolism